# Pyrimidine metabolism - Exiguobacterium sp. MH3
KEGG pathway exm00240
Organism: Exiguobacterium sp. MH3 (Prokaryotes > Bacteria > Bacilli > Exiguobacterium)
The steps and any description are KEGG's general ones. This genome's genes are matched to them by orthology.
Class: Metabolism > Nucleotide metabolism

## Pyrimidine ribonucleotide biosynthesis, UMP => UDP/UTP,CDP/CTP (module M00052, complete in this genome)
1. UMP <=> UDP. ATP + UMP <=> ADP + UDP (R00158, EC 2.7.4.22). Catalysed by uridylate kinase: pyrH (U719_10475).
2. UDP <=> UTP. ATP + UDP <=> ADP + UTP (R00156, EC 2.7.4.6). Catalysed by nucleoside-diphosphate kinase: U719_10205.
3. UTP => CTP. ATP + UTP + Ammonia <=> ADP + Orthophosphate + CTP (R00571, EC 6.3.4.2). Catalysed by CTP synthase: pyrG (U719_14940). Alternatively: ATP + UTP + L-Glutamine + H2O <=> ADP + Orthophosphate + CTP + L-Glutamate (R00573, EC 6.3.4.2). Catalysed by CTP synthase: pyrG.
4. CTP <=> CDP. ATP + CDP <=> ADP + CTP (R00570, EC 2.7.4.6). Catalysed by nucleoside-diphosphate kinase: U719_10205.

## Deoxyribonucleotide biosynthesis, ADP/GDP/CDP/UDP => dATP/dGTP/dCTP/dUTP (module M00053, complete in this genome)
1. ADP => dADP. dADP + Thioredoxin disulfide + H2O <=> Thioredoxin + ADP (R02017, EC 1.17.4.1). Catalysed by ribonucleoside-diphosphate reductase alpha chain: U719_12665; ribonucleoside-diphosphate reductase beta chain: U719_12655.
2. dADP => dATP. ATP + dADP <=> ADP + dATP (R01137, EC 2.7.4.6). Catalysed by nucleoside-diphosphate kinase: U719_10205.
3. New starting compound: GDP => dGDP. dGDP + Thioredoxin disulfide + H2O <=> GDP + Thioredoxin (R02019, EC 1.17.4.1). Catalysed by ribonucleoside-diphosphate reductase alpha chain: U719_12665; ribonucleoside-diphosphate reductase beta chain: U719_12655.
4. dGDP => dGTP. ATP + dGDP <=> ADP + dGTP (R01857, EC 2.7.4.6). Catalysed by nucleoside-diphosphate kinase: U719_10205.
5. New starting compound: CDP => dCDP. dCDP + Thioredoxin disulfide + H2O <=> Thioredoxin + CDP (R02024, EC 1.17.4.1). Catalysed by ribonucleoside-diphosphate reductase alpha chain: U719_12665; ribonucleoside-diphosphate reductase beta chain: U719_12655.
6. dCDP <=> dCTP. ATP + dCDP <=> ADP + dCTP (R02326, EC 2.7.4.6). Catalysed by nucleoside-diphosphate kinase: U719_10205.
7. New starting compound: UDP => dUDP. dUDP + Thioredoxin disulfide + H2O <=> Thioredoxin + UDP (R02018, EC 1.17.4.1). Catalysed by ribonucleoside-diphosphate reductase alpha chain: U719_12665; ribonucleoside-diphosphate reductase beta chain: U719_12655.
8. dUDP <=> dUTP. ATP + dUDP <=> ADP + dUTP (R02331, EC 2.7.4.6). Catalysed by nucleoside-diphosphate kinase: U719_10205.

## De novo pyrimidine biosynthesis, glutamine (+ PRPP) => UMP (module M00051, partly present)
1. L-Glutamine => Carbamoyl phosphate. 2 ATP + L-Glutamine + HCO3- + H2O <=> 2 ADP + Orthophosphate + L-Glutamate + Carbamoyl phosphate (R00575, EC 6.3.5.5). Catalysed by carbamoyl-phosphate synthase large subunit: U719_10950, U719_14145, carB (U719_02995); carbamoyl-phosphate synthase small subunit: U719_10955, U719_02990.
2. Carbamoyl phosphate => N-Carbamoyl-L-aspartate. Carbamoyl phosphate + L-Aspartate <=> Orthophosphate + N-Carbamoyl-L-aspartate (R01397, EC 2.1.3.2). Catalysed by aspartate carbamoyltransferase catalytic subunit: U719_10965.
3. N-Carbamoyl-L-aspartate <=> (S)-Dihydroorotate. (S)-Dihydroorotate + H2O <=> N-Carbamoyl-L-aspartate (R01993, EC 3.5.2.3). Catalysed by dihydroorotase: U719_10960.
4. (S)-Dihydroorotate <=> Orotate. (S)-Dihydroorotate + NAD+ <=> Orotate + H+ + NADH (R01869, EC 1.3.1.14). Catalysed by dihydroorotate dehydrogenase electron transfer subunit: U719_10945; dihydroorotate dehydrogenase (NAD+) catalytic subunit: U719_10940.
5. Orotate + 5-Phospho-alpha-D-ribose 1-diphosphate <=> Orotidine 5'-phosphate. Orotidine 5'-phosphate + Diphosphate <=> Orotate + 5-Phospho-alpha-D-ribose 1-diphosphate (R01870, EC 2.4.2.10). Catalysed by orotate phosphoribosyltransferase: U719_10930.
6. Orotidine 5'-phosphate => UMP. Orotidine 5'-phosphate <=> UMP + CO2 (R00965, EC 4.1.1.23). Catalysed by orotidine-5'-phosphate decarboxylase: U719_10935.

## Pyrimidine deoxyribonucleotide biosynthesis, UDP => dTTP (module M00938, partly present)
1. UDP => dUDP. Reaction R02018 (U719_12665, U719_12655), as in step 7 of module M00053.
2. dUDP <=> dUTP. Reaction R02331 (U719_10205), as in step 8 of module M00053.
3. dUTP => dUMP. Reaction R02100. No gene is listed for this step.
4. dUMP => dTMP. dUMP + 5,10-Methylenetetrahydrofolate <=> Dihydrofolate + dTMP (R02101, EC 2.1.1.45). Catalysed by thymidylate synthase: U719_09920.
5. dTMP => dTDP. ATP + dTMP <=> ADP + dTDP (R02094, EC 2.7.4.9). Catalysed by dTMP kinase: U719_00030.
6. dTDP <=> dTTP. ATP + dTDP <=> ADP + dTTP (R02093, EC 2.7.4.6). Catalysed by nucleoside-diphosphate kinase: U719_10205.

## Further reactions
* Uracil => UMP. UMP + Diphosphate <=> Uracil + 5-Phospho-alpha-D-ribose 1-diphosphate (R00966, EC 2.4.2.9). Catalysed by uracil phosphoribosyltransferase: upp (U719_14655); pyrimidine operon attenuation protein / uracil phosphoribosyltransferase: U719_10975.
* UMP => Uridine. UMP + H2O <=> Uridine + Orthophosphate (R00963, EC 3.1.3.5). Catalysed by 5'-nucleotidase: U719_12840.
* Uridine => UMP. ATP + Uridine <=> ADP + UMP (R00964, EC 2.7.1.48). Catalysed by uridine kinase: U719_11565.
* Uridine => UMP. UTP + Uridine <=> UDP + UMP (R00967). Catalysed by uridine kinase: U719_11565.
* Uridine => UMP. GTP + Uridine <=> GDP + UMP (R00968, EC 2.7.1.48). Catalysed by uridine kinase: U719_11565.
* Uridine => UMP. ITP + Uridine <=> IDP + UMP (R00970). Catalysed by uridine kinase: U719_11565.
* Uridine <=> Uracil. Uridine + Orthophosphate <=> Uracil + alpha-D-Ribose 1-phosphate (R01876, EC 2.4.2.2). Catalysed by pyrimidine-nucleoside phosphorylase: deoA (U719_05240).
* Uridine => UMP. dGTP + Uridine <=> dGDP + UMP (R01880). Catalysed by uridine kinase: U719_11565.
* Uridine => UMP. dTTP + Uridine <=> dTDP + UMP (R02097). Catalysed by uridine kinase: U719_11565.
* Uridine => UMP. dCTP + Uridine <=> dCDP + UMP (R02327). Catalysed by uridine kinase: U719_11565.
* Uridine => UMP. dUTP + Uridine <=> dUDP + UMP (R02332). Catalysed by uridine kinase: U719_11565.
* dUMP => dUDP. ATP + dUMP <=> ADP + dUDP (R02098, EC 2.7.4.9). Catalysed by dTMP kinase: U719_00030.
* dUMP => Deoxyuridine. dUMP + H2O <=> Deoxyuridine + Orthophosphate (R02102, EC 3.1.3.5). Catalysed by 5'-nucleotidase: U719_12840.
* Deoxyuridine => dUMP. ATP + Deoxyuridine <=> ADP + dUMP (R02099, EC 2.7.1.21). Catalysed by thymidine kinase: U719_14855.
* Deoxyuridine <=> Uracil. Deoxyuridine + Orthophosphate <=> Uracil + 2-Deoxy-D-ribose 1-phosphate (R02484, EC 2.4.2.2). Catalysed by pyrimidine-nucleoside phosphorylase: deoA.
* dTMP => Thymidine. dTMP + H2O <=> Thymidine + Orthophosphate (R01569, EC 3.1.3.5). Catalysed by 5'-nucleotidase: U719_12840.
* Thymidine => dTMP. ATP + Thymidine <=> ADP + dTMP (R01567, EC 2.7.1.21). Catalysed by thymidine kinase: U719_14855.
* Thymidine <=> Thymine + 2-Deoxy-D-ribose 1-phosphate. Thymidine + Orthophosphate <=> Thymine + 2-Deoxy-D-ribose 1-phosphate (R01570, EC 2.4.2.2). Catalysed by pyrimidine-nucleoside phosphorylase: deoA.
* UTP => dUTP. UTP + Formate <=> dUTP + CO2 + H2O (R11635, EC 1.1.98.6). Catalysed by ribonucleoside-triphosphate reductase (formate): U719_05455.
* Cytosine <=> Cytidine. Cytidine + Orthophosphate <=> Cytosine + alpha-D-Ribose 1-phosphate (R02296, EC 2.4.2.2). Catalysed by pyrimidine-nucleoside phosphorylase: deoA.
* Cytidine => CMP. ATP + Cytidine <=> ADP + CMP (R00513, EC 2.7.1.48). Catalysed by uridine kinase: U719_11565.
* CMP => Cytidine. CMP + H2O <=> Cytidine + Orthophosphate (R00511, EC 3.1.3.5). Catalysed by 5'-nucleotidase: U719_12840.
* Cytidine => CMP. UTP + Cytidine <=> UDP + CMP (R00516). Catalysed by uridine kinase: U719_11565.
* CMP <=> CDP. ATP + CMP <=> ADP + CDP (R00512, EC 2.7.4.25). Catalysed by CMP/dCMP kinase: U719_10260.
* dCMP => dUMP. dCMP + H2O <=> dUMP + Ammonia (R01663, EC 3.5.4.12). Catalysed by dCMP deaminase: U719_09965.
* dCMP => Deoxycytidine. dCMP + H2O <=> Deoxycytidine + Orthophosphate (R01664, EC 3.1.3.5). Catalysed by 5'-nucleotidase: U719_12840.
* Deoxycytidine => dCMP. ATP + Deoxycytidine <=> ADP + dCMP (R01666, EC 2.7.1.74). Catalysed by deoxyadenosine/deoxycytidine kinase: U719_16645.
* dCMP <=> dCDP. ATP + dCMP <=> ADP + dCDP (R01665, EC 2.7.4.25). Catalysed by CMP/dCMP kinase: U719_10260.
* 2'-Deoxy-5-hydroxymethylcytidine-5'-diphosphate => 2'-Deoxy-5-hydroxymethylcytidine-5'-triphosphate. 2'-Deoxy-5-hydroxymethylcytidine-5'-diphosphate + ATP <=> 2'-Deoxy-5-hydroxymethylcytidine-5'-triphosphate + ADP (R00139, EC 2.7.4.6). Catalysed by nucleoside-diphosphate kinase: U719_10205.
* Deoxycytidine => Deoxyuridine. Deoxycytidine + H2O <=> Deoxyuridine + Ammonia (R02485, EC 3.5.4.5). Catalysed by cytidine deaminase: U719_09220, U719_04330.
* Cytidine => CMP. GTP + Cytidine <=> GDP + CMP (R00517, EC 2.7.1.48). Catalysed by uridine kinase: U719_11565.
* Cytidine => CMP. dATP + Cytidine <=> dADP + CMP (R01548). Catalysed by uridine kinase: U719_11565.
* Cytidine => Uridine. Cytidine + H2O <=> Uridine + Ammonia (R01878, EC 3.5.4.5). Catalysed by cytidine deaminase: U719_09220, U719_04330.
* Cytidine => CMP. dGTP + Cytidine <=> dGDP + CMP (R02091). Catalysed by uridine kinase: U719_11565.
* Cytidine => CMP. dCTP + Cytidine <=> dCDP + CMP (R02371). Catalysed by uridine kinase: U719_11565.
* Cytidine => CMP. dUTP + Cytidine <=> dUDP + CMP (R02372). Catalysed by uridine kinase: U719_11565.
* CTP => dCTP. CTP + Formate <=> dCTP + CO2 + H2O (R11636, EC 1.1.98.6). Catalysed by ribonucleoside-triphosphate reductase (formate): U719_05455.
* 2',3'-Cyclic UMP => 3'-UMP. 2',3'-Cyclic UMP + H2O <=> 3'-UMP (R03538, EC 3.1.4.16). Catalysed by 2',3'-cyclic-nucleotide 2'-phosphodiesterase / 3'-nucleotidase: U719_06370; 2',3'-cyclic-nucleotide 2'-phosphodiesterase: U719_05365.
* 3'-UMP => Uridine. 3'-UMP + H2O <=> Uridine + Orthophosphate (R01877, EC 3.1.3.6). Catalysed by 2',3'-cyclic-nucleotide 2'-phosphodiesterase / 3'-nucleotidase: U719_06370.
* 2',3'-Cyclic CMP => 3'-CMP. 2',3'-Cyclic CMP + H2O <=> 3'-CMP (R03929, EC 3.1.4.16). Catalysed by 2',3'-cyclic-nucleotide 2'-phosphodiesterase / 3'-nucleotidase: U719_06370; 2',3'-cyclic-nucleotide 2'-phosphodiesterase: U719_05365.
* 3'-CMP => Cytidine. 3'-CMP + H2O <=> Cytidine + Orthophosphate (R02370, EC 3.1.3.6). Catalysed by 2',3'-cyclic-nucleotide 2'-phosphodiesterase / 3'-nucleotidase: U719_06370.

## Modules complete in this genome
* Pyrimidine ribonucleotide biosynthesis, UMP => UDP/UTP,CDP/CTP (M00052)
* Deoxyribonucleotide biosynthesis, ADP/GDP/CDP/UDP => dATP/dGTP/dCTP/dUTP (M00053)
